Selenocompound metabolism - Leifsonia xyli subsp. cynodontis DSM 46306
KEGG pathway lxy00450
Organism: Leifsonia xyli subsp. cynodontis DSM 46306 (Prokaryotes > Bacteria > Actinomycetota > Leifsonia)
Derived from the reference map by orthology, which does not show that the pathway is active here.
Class: Metabolism > Metabolism of other amino acids

Reactions:
- L-Selenocysteine => L-Alanine + Hydrogen selenide. L-Selenocysteine + Reduced acceptor <=> Hydrogen selenide + L-Alanine + Acceptor (R03599, EC 4.4.1.16). Catalysed by cysteine desulfurase / selenocysteine lyase: O159_18100.
- L-Selenocysteine => L-Selenocystathionine. O-Phosphorylhomoserine + L-Selenocysteine <=> L-Selenocystathionine + Orthophosphate (R04944, EC 2.5.1.48). Catalysed by cystathionine gamma-synthase: O159_24240.
- L-Selenocystathionine => Selenohomocysteine. L-Selenocystathionine + H2O <=> Selenohomocysteine + Ammonia + Pyruvate (R04941, EC 4.4.1.13). Catalysed by cysteine-S-conjugate beta-lyase: O159_11390.
- Selenohomocysteine => L-Selenomethionine. Selenohomocysteine + 5-Methyltetrahydropteroyltri-L-glutamate <=> L-Selenomethionine + Tetrahydropteroyltri-L-glutamate (R09365, EC 2.1.1.14). Catalysed by 5-methyltetrahydropteroyltriglutamate--homocysteine methyltransferase: O159_17620.
- L-Selenomethionine => Selenomethionyl-tRNA(Met). ATP + L-Selenomethionine + tRNA(Met) <=> AMP + Diphosphate + Selenomethionyl-tRNA(Met) (R04773, EC 6.1.1.10). Catalysed by methionyl-tRNA synthetase: O159_07290.
- L-Selenocysteine => L-Selenocystathionine. O-Succinyl-L-homoserine + L-Selenocysteine <=> L-Selenocystathionine + Succinate (R04946, EC 2.5.1.48). Catalysed by cystathionine gamma-synthase: O159_24240.
- Selenite => Hydrogen selenide. Hydrogen selenide + 3 NADP+ + 3 H2O <=> Selenite + 3 NADPH + 5 H+ (R03596, EC 1.8.1.9). Catalysed by thioredoxin reductase (NADPH): O159_28730.
- Methylselenic acid => Methaneselenol. 2 NADPH + 2 H+ + Methylselenic acid <=> 2 NADP+ + 2 H2O + Methaneselenol (R09372, EC 1.8.1.9). Catalysed by thioredoxin reductase (NADPH): O159_28730.
